A KEGG organism pathway
Organism: Klebsiella pneumoniae subsp. pneumoniae KPNIH29 (Prokaryotes > Bacteria > Enterobacteria > Klebsiella)
Projected from a reference pathway through KEGG orthologs, so not all of it need apply to this organism.

Reaction sequence 1:
Step 1: 3,4-Dihydroxyphenylacetate <=> 2-Hydroxy-5-carboxymethylmuconate semialdehyde. 3,4-Dihydroxyphenylacetate + Oxygen <=> 2-Hydroxy-5-carboxymethylmuconate semialdehyde (R03303, EC 1.13.11.15). Catalysed by 3,4-dihydroxyphenylacetate 2,3-dioxygenase: KPNIH29_03445.
Step 2: 2-Hydroxy-5-carboxymethylmuconate semialdehyde <=> 5-Carboxymethyl-2-hydroxymuconate. 2-Hydroxy-5-carboxymethylmuconate semialdehyde + NAD+ + H2O <=> 5-Carboxymethyl-2-hydroxymuconate + NADH + H+ (R04418, EC 1.2.1.60). Catalysed by 5-carboxymethyl-2-hydroxymuconic-semialdehyde dehydrogenase: KPNIH29_03450.
Step 3: 5-Carboxymethyl-2-hydroxymuconate <=> 5-Carboxy-2-oxohept-3-enedioate (R04379, EC 5.3.3.10). Catalysed by 5-carboxymethyl-2-hydroxymuconate isomerase: KPNIH29_03440.
Step 4: 5-Carboxy-2-oxohept-3-enedioate => 2-Hydroxyhepta-2,4-dienedioate. 5-Carboxy-2-oxohept-3-enedioate <=> 2-Hydroxyhepta-2,4-dienedioate + CO2 (R04380, EC 4.1.1.68). Catalysed by 5-oxopent-3-ene-1,2,5-tricarboxylate decarboxylase / 2-hydroxyhepta-2,4-diene-1,7-dioate isomerase: KPNIH29_03455, KPNIH29_03460.
Step 5: 2-Hydroxyhepta-2,4-dienedioate <=> 2-Oxohept-3-enedioate. 2-Oxohept-3-enedioate <=> 2-Hydroxyhepta-2,4-dienedioate (R04134, EC 5.3.3.-). Catalysed by 5-oxopent-3-ene-1,2,5-tricarboxylate decarboxylase / 2-hydroxyhepta-2,4-diene-1,7-dioate isomerase: KPNIH29_03455, KPNIH29_03460.

Further reactions:
L-Tyrosine <=> 3-(4-Hydroxyphenyl)pyruvate. L-Tyrosine + 2-Oxoglutarate <=> 3-(4-Hydroxyphenyl)pyruvate + L-Glutamate (R00734, EC 2.6.1.1, 2.6.1.57, 2.6.1.9). Catalysed by aspartate aminotransferase: KPNIH29_09195; histidinol-phosphate aminotransferase: KPNIH29_17645; aromatic-amino-acid transaminase: KPNIH29_01465, KPNIH29_11585.
3,4-Dihydroxyphenylacetaldehyde => 3,4-Dihydroxyphenylacetate. 3,4-Dihydroxyphenylacetaldehyde + NAD+ + H2O <=> 3,4-Dihydroxyphenylacetate + NADH + H+ (R03300, EC 1.2.1.39). Catalysed by phenylacetaldehyde dehydrogenase: KPNIH29_06985, KPNIH29_11700.
Tyramine => 4-Hydroxyphenylacetaldehyde. Tyramine + H2O + Oxygen <=> 4-Hydroxyphenylacetaldehyde + Ammonia + Hydrogen peroxide (R02382, EC 1.4.3.21). Catalysed by primary-amine oxidase: tynA (KPNIH29_11765).
4-Hydroxyphenylacetaldehyde <=> 4-Hydroxyphenylacetate. 4-Hydroxyphenylacetaldehyde + NAD+ + H2O <=> 4-Hydroxyphenylacetate + NADH + H+ (R02695, EC 1.2.1.39). Catalysed by phenylacetaldehyde dehydrogenase: KPNIH29_06985, KPNIH29_11700.
4-Hydroxyphenylacetate => 3,4-Dihydroxyphenylacetate. 4-Hydroxyphenylacetate + Oxygen + NADH + H+ <=> 3,4-Dihydroxyphenylacetate + NAD+ + H2O (R02698, EC 1.14.14.9). Catalysed by 4-hydroxyphenylacetate 3-monooxygenase: KPNIH29_03415; flavin reductase (NADH): hpaC (KPNIH29_03410).
4-Hydroxyphenylacetaldehyde => 4-Hydroxyphenylethanol. 4-Hydroxyphenylethanol + NAD+ <=> 4-Hydroxyphenylacetaldehyde + NADH + H+ (R04304, EC 1.1.1.90). Catalysed by aryl-alcohol dehydrogenase: KPNIH29_14645.
2-Hydroxyhepta-2,4-dienedioate => 2,4-Dihydroxyhept-2-enedioate. 2-Hydroxyhepta-2,4-dienedioate + H2O <=> 2,4-Dihydroxyhept-2-enedioate (R06897, EC 4.2.1.-). Catalysed by 2-oxo-hept-3-ene-1,7-dioate hydratase: KPNIH29_03435.
2,4-Dihydroxyhept-2-enedioate => Succinate semialdehyde. Succinate semialdehyde + Pyruvate <=> 2,4-Dihydroxyhept-2-enedioate (R01647, EC 4.1.2.52). Catalysed by 4-hydroxy-2-oxoheptanedioate aldolase: KPNIH29_03430.
Succinate semialdehyde => Succinate. Succinate semialdehyde + NAD+ + H2O <=> Succinate + NADH + H+ (R00713, EC 1.2.1.16). Catalysed by succinate-semialdehyde dehydrogenase / glutarate-semialdehyde dehydrogenase: KPNIH29_03375, gabD (KPNIH29_05155), gabD (KPNIH29_09440).
Succinate semialdehyde => Succinate. Succinate semialdehyde + NADP+ + H2O <=> Succinate + NADPH + H+ (R00714, EC 1.2.1.16, 1.2.1.79). Catalysed by succinate-semialdehyde dehydrogenase / glutarate-semialdehyde dehydrogenase: KPNIH29_03375, gabD.
2-Oxohept-3-enedioate => 2,4-Dihydroxyhept-2-enedioate. 2-Oxohept-3-enedioate + H2O <=> 2,4-Dihydroxyhept-2-enedioate (R04132, EC 4.2.1.-). Catalysed by 2-oxo-hept-3-ene-1,7-dioate hydratase: KPNIH29_03435.
Dopamine => 3,4-Dihydroxyphenylacetaldehyde. Dopamine + H2O + Oxygen <=> 3,4-Dihydroxyphenylacetaldehyde + Ammonia + Hydrogen peroxide (R04300, EC 1.4.3.21). Catalysed by primary-amine oxidase: tynA.
3-Hydroxyphenylacetate => 3,4-Dihydroxyphenylacetate. 3-Hydroxyphenylacetate + Oxygen + NADH + H+ <=> 3,4-Dihydroxyphenylacetate + NAD+ + H2O (R03299, EC 1.14.14.9). Catalysed by 4-hydroxyphenylacetate 3-monooxygenase: KPNIH29_03415; flavin reductase (NADH): hpaC.
(R)-3-(4-Hydroxyphenyl)lactate <=> 3-(4-Hydroxyphenyl)pyruvate. (R)-3-(4-Hydroxyphenyl)lactate + NAD+ <=> 3-(4-Hydroxyphenyl)pyruvate + NADH + H+ (R03337, EC 1.1.1.237). Catalysed by hydroxycarboxylate dehydrogenase B: KPNIH29_15355.
(R)-3-(4-Hydroxyphenyl)lactate <=> 3-(4-Hydroxyphenyl)pyruvate. (R)-3-(4-Hydroxyphenyl)lactate + NADP+ <=> 3-(4-Hydroxyphenyl)pyruvate + NADPH + H+ (R03339, EC 1.1.1.237). Catalysed by hydroxycarboxylate dehydrogenase B: KPNIH29_15355.
3,4-Dihydroxyphenylethyleneglycol <=> 3,4-Dihydroxymandelaldehyde. 3,4-Dihydroxyphenylethyleneglycol + NAD+ <=> 3,4-Dihydroxymandelaldehyde + NADH + H+ (R04880, EC 1.1.1.1). Catalysed by alcohol dehydrogenase: KPNIH29_00275; S-(hydroxymethyl)glutathione dehydrogenase / alcohol dehydrogenase: KPNIH29_14680; acetaldehyde dehydrogenase / alcohol dehydrogenase: KPNIH29_15955; alcohol dehydrogenase, propanol-preferring: adhP (KPNIH29_14160).

Compounds on the reference map, across all species:
Pyruvate; Succinate; L-Tyrosine; Fumarate; Phenol; Acetoacetate; Succinate semialdehyde; 3,4-Dihydroxy-L-phenylalanine; Tyramine; Hydroquinone; Homogentisate; L-Noradrenaline; 2,5-Dihydroxybenzoate; 4-Hydroxyphenylacetate; L-Adrenaline; 4-Coumarate; Dopaquinone; 4-Maleylacetoacetate; 3,5-Diiodo-L-tyrosine; 4-Fumarylacetoacetate; 3,4-Dihydroxyphenylacetate; 3-(4-Hydroxyphenyl)pyruvate; Maleic acid; L-Dopachrome; Thyroxine; Rosmarinate; Maleylpyruvate; N-Methyltyramine; Triiodothyronine; 3-Fumarylpyruvate; 3-Iodo-L-tyrosine; 2-Oxohept-3-enedioate; 4-Chlorophenylacetate; Dopamine; 4-Hydroxyphenylacetaldehyde; (R)-3-(4-Hydroxyphenyl)lactate; 3,4-Dihydroxyphenylacetaldehyde; 3-(3,4-Dihydroxyphenyl)pyruvate; 5-Carboxy-2-oxohept-3-enedioate; 5,6-Dihydroxyindole-2-carboxylate; 5-Carboxymethyl-2-hydroxymuconate; 3-Amino-3-(4-hydroxyphenyl)propanoate; 2-Hydroxy-5-carboxymethylmuconate semialdehyde; 4-(L-Alanin-3-yl)-2-hydroxy-cis,cis-muconate 6-semialdehyde; 5-(L-Alanin-3-yl)-2-hydroxy-cis,cis-muconate 6-semialdehyde; 4-Hydroxyphenylacetyl-CoA; 2-Hydroxy-3-(4-hydroxyphenyl)propenoate; 3,4-Dihydroxyphenylethyleneglycol; 3,4-Dihydroxymandelaldehyde; 5,6-Dihydroxyindole; Indole-5,6-quinone; 3,4-Dihydroxymandelate; 3-Methoxy-4-hydroxyphenylacetaldehyde; Homovanillate; 3-Methoxy-4-hydroxyphenylglycolaldehyde; 3-Methoxy-4-hydroxymandelate; Gentisate aldehyde; 3-Methoxytyramine; L-Metanephrine; L-Normetanephrine; 3-Hydroxyphenylacetate; 3-Methoxy-4-hydroxyphenylethyleneglycol; 4-Hydroxyphenylacetylglutamic acid; p-Hydroxyphenylacetylglycine; 2-Hydroxyhepta-2,4-dienedioate; 2-Carboxy-2,3-dihydro-5,6-dihydroxyindole; 4-Hydroxyphenylethanol; Salidroside; Stizolobate; Stizolobinate; Hordenine; 2,4-Dihydroxyhept-2-enedioate; 3,4-Dihydroxyphenylpropanoate; Cysteinyldopa; Phaeomelanin; Eumelanin; 5,6-Indolequinone-2-carboxylic acid; (R)-3-(3,4-Dihydroxyphenyl)lactate

Name of this pathway: Tyrosine metabolism - Klebsiella pneumoniae subsp. pneumoniae KPNIH29
KEGG pathway kpv00350
Class: Metabolism > Amino acid metabolism

Modules complete in this genome:
Homoprotocatechuate degradation, homoprotocatechuate => 2-oxohept-3-enedioate (M00533)

Related pathways:
Citrate cycle (TCA cycle); Phenylalanine metabolism; Phenylalanine, tyrosine and tryptophan biosynthesis; Pyruvate metabolism; Dioxin degradation; Butanoate metabolism
